v1 (niazchebuet/mazie_CH): Glycine, serine and threonine metabolism (part 1 of 6)
Organism: Zea mays
106 reactions and 148 genes.
The model file names no subsystems; reactions are grouped by the subsystem or pathway that their identifiers have in BiGG, VMH, KEGG or MetaCyc, so a group may be only a fragment of its pathway.

1. D-serine ammonia-lyase (R00221[p])
   D-Serine => Pyruvate + Ammonia  ( Bundle sheath plastid)
   Genes: LOC100193405 [GRMZM2G306851] or LOC100382242 [GRMZM2G085438] or LOC100193405 [GRMZM2G306851] or GRMZM2G088286 or LOC100193405 [GRMZM2G306851] or LOC103632711 [GRMZM2G477743] or LOC100193405 [GRMZM2G306851] or LOC100383615 [GRMZM2G042477] or LOC100193405 [GRMZM2G306851] or LOC100279712 [GRMZM2G181000] or LOC100193405 [GRMZM2G306851] or LOC100384180 [GRMZM2G100716] or LOC100193405 [GRMZM2G306851] or LOC103649607 [GRMZM2G035131] or LOC100193405 [GRMZM2G306851] or LOC100217066 [GRMZM2G080320] or LOC100193405 [GRMZM2G306851] or LOC103651036 [GRMZM2G126083] or LOC100193405 [GRMZM2G306851] or GRMZM2G159448 or LOC100193405 [GRMZM2G306851] or LOC100216615 [GRMZM2G171556] or LOC100193405 [GRMZM2G306851] or LOC100191177 [GRMZM2G418415] or LOC100193405 [GRMZM2G306851] or GRMZM2G172794 or LOC100193405 [GRMZM2G306851] or LOC100191674 [GRMZM2G110198] or LOC100193405 [GRMZM2G306851] or LOC100272277 [GRMZM5G863645] or LOC100382242 [GRMZM2G085438] or GRMZM2G088286 or LOC100382242 [GRMZM2G085438] or LOC103632711 [GRMZM2G477743] or LOC100382242 [GRMZM2G085438] or LOC100383615 [GRMZM2G042477] or LOC100382242 [GRMZM2G085438] or LOC100279712 [GRMZM2G181000] or LOC100382242 [GRMZM2G085438] or LOC100384180 [GRMZM2G100716] or LOC100382242 [GRMZM2G085438] or LOC103649607 [GRMZM2G035131] or LOC100382242 [GRMZM2G085438] or LOC100217066 [GRMZM2G080320] or LOC100382242 [GRMZM2G085438] or LOC103651036 [GRMZM2G126083] or LOC100382242 [GRMZM2G085438] or GRMZM2G159448 or LOC100382242 [GRMZM2G085438] or LOC100216615 [GRMZM2G171556] or LOC100382242 [GRMZM2G085438] or LOC100191177 [GRMZM2G418415] or LOC100382242 [GRMZM2G085438] or GRMZM2G172794 or LOC100382242 [GRMZM2G085438] or LOC100191674 [GRMZM2G110198] or LOC100382242 [GRMZM2G085438] or LOC100272277 [GRMZM5G863645] or GRMZM2G088286 or LOC103632711 [GRMZM2G477743] or GRMZM2G088286 or LOC100383615 [GRMZM2G042477] or GRMZM2G088286 or LOC100279712 [GRMZM2G181000] or GRMZM2G088286 or LOC100384180 [GRMZM2G100716] or GRMZM2G088286 or LOC103649607 [GRMZM2G035131] or GRMZM2G088286 or LOC100217066 [GRMZM2G080320] or GRMZM2G088286 or LOC103651036 [GRMZM2G126083] or GRMZM2G088286 or GRMZM2G159448 or GRMZM2G088286 or LOC100216615 [GRMZM2G171556] or GRMZM2G088286 or LOC100191177 [GRMZM2G418415] or GRMZM2G088286 or GRMZM2G172794 or GRMZM2G088286 or LOC100191674 [GRMZM2G110198] or GRMZM2G088286 or LOC100272277 [GRMZM5G863645] or LOC103632711 [GRMZM2G477743] or LOC100383615 [GRMZM2G042477] or LOC103632711 [GRMZM2G477743] or LOC100279712 [GRMZM2G181000] or LOC103632711 [GRMZM2G477743] or LOC100384180 [GRMZM2G100716] or LOC103632711 [GRMZM2G477743] or LOC103649607 [GRMZM2G035131] or LOC103632711 [GRMZM2G477743] or LOC100217066 [GRMZM2G080320] or LOC103632711 [GRMZM2G477743] or LOC103651036 [GRMZM2G126083] or LOC103632711 [GRMZM2G477743] or GRMZM2G159448 or LOC103632711 [GRMZM2G477743] or LOC100216615 [GRMZM2G171556] or LOC103632711 [GRMZM2G477743] or LOC100191177 [GRMZM2G418415] or LOC103632711 [GRMZM2G477743] or GRMZM2G172794 or LOC103632711 [GRMZM2G477743] or LOC100191674 [GRMZM2G110198] or LOC103632711 [GRMZM2G477743] or LOC100272277 [GRMZM5G863645] or LOC100383615 [GRMZM2G042477] or LOC100279712 [GRMZM2G181000] or LOC100383615 [GRMZM2G042477] or LOC100384180 [GRMZM2G100716] or LOC100383615 [GRMZM2G042477] or LOC103649607 [GRMZM2G035131] or LOC100383615 [GRMZM2G042477] or LOC100217066 [GRMZM2G080320] or LOC100383615 [GRMZM2G042477] or LOC103651036 [GRMZM2G126083] or LOC100383615 [GRMZM2G042477] or GRMZM2G159448 or LOC100383615 [GRMZM2G042477] or LOC100216615 [GRMZM2G171556] or LOC100383615 [GRMZM2G042477] or LOC100191177 [GRMZM2G418415] or LOC100383615 [GRMZM2G042477] or GRMZM2G172794 or LOC100383615 [GRMZM2G042477] or LOC100191674 [GRMZM2G110198] or LOC100383615 [GRMZM2G042477] or LOC100272277 [GRMZM5G863645] or LOC100279712 [GRMZM2G181000] or LOC100384180 [GRMZM2G100716] or LOC100279712 [GRMZM2G181000] or LOC103649607 [GRMZM2G035131] or LOC100279712 [GRMZM2G181000] or LOC100217066 [GRMZM2G080320] or LOC100279712 [GRMZM2G181000] or LOC103651036 [GRMZM2G126083] or LOC100279712 [GRMZM2G181000] or GRMZM2G159448 or LOC100279712 [GRMZM2G181000] or LOC100216615 [GRMZM2G171556] or LOC100279712 [GRMZM2G181000] or LOC100191177 [GRMZM2G418415] or LOC100279712 [GRMZM2G181000] or GRMZM2G172794 or LOC100279712 [GRMZM2G181000] or LOC100191674 [GRMZM2G110198] or LOC100279712 [GRMZM2G181000] or LOC100272277 [GRMZM5G863645] or LOC100384180 [GRMZM2G100716] or LOC103649607 [GRMZM2G035131] or LOC100384180 [GRMZM2G100716] or LOC100217066 [GRMZM2G080320] or LOC100384180 [GRMZM2G100716] or LOC103651036 [GRMZM2G126083] or LOC100384180 [GRMZM2G100716] or GRMZM2G159448 or LOC100384180 [GRMZM2G100716] or LOC100216615 [GRMZM2G171556] or LOC100384180 [GRMZM2G100716] or LOC100191177 [GRMZM2G418415] or LOC100384180 [GRMZM2G100716] or GRMZM2G172794 or LOC100384180 [GRMZM2G100716] or LOC100191674 [GRMZM2G110198] or LOC100384180 [GRMZM2G100716] or LOC100272277 [GRMZM5G863645] or LOC103649607 [GRMZM2G035131] or LOC100217066 [GRMZM2G080320] or LOC103649607 [GRMZM2G035131] or LOC103651036 [GRMZM2G126083] or LOC103649607 [GRMZM2G035131] or GRMZM2G159448 or LOC103649607 [GRMZM2G035131] or LOC100216615 [GRMZM2G171556] or LOC103649607 [GRMZM2G035131] or LOC100191177 [GRMZM2G418415] or LOC103649607 [GRMZM2G035131] or GRMZM2G172794 or LOC103649607 [GRMZM2G035131] or LOC100191674 [GRMZM2G110198] or LOC103649607 [GRMZM2G035131] or LOC100272277 [GRMZM5G863645] or LOC100217066 [GRMZM2G080320] or LOC103651036 [GRMZM2G126083] or LOC100217066 [GRMZM2G080320] or GRMZM2G159448 or LOC100217066 [GRMZM2G080320] or LOC100216615 [GRMZM2G171556] or LOC100217066 [GRMZM2G080320] or LOC100191177 [GRMZM2G418415] or LOC100217066 [GRMZM2G080320] or GRMZM2G172794 or LOC100217066 [GRMZM2G080320] or LOC100191674 [GRMZM2G110198] or LOC100217066 [GRMZM2G080320] or LOC100272277 [GRMZM5G863645] or LOC103651036 [GRMZM2G126083] or GRMZM2G159448 or LOC103651036 [GRMZM2G126083] or LOC100216615 [GRMZM2G171556] or LOC103651036 [GRMZM2G126083] or LOC100191177 [GRMZM2G418415] or LOC103651036 [GRMZM2G126083] or GRMZM2G172794 or LOC103651036 [GRMZM2G126083] or LOC100191674 [GRMZM2G110198] or LOC103651036 [GRMZM2G126083] or LOC100272277 [GRMZM5G863645] or GRMZM2G159448 or LOC100216615 [GRMZM2G171556] or GRMZM2G159448 or LOC100191177 [GRMZM2G418415] or GRMZM2G159448 or GRMZM2G172794 or GRMZM2G159448 or LOC100191674 [GRMZM2G110198] or GRMZM2G159448 or LOC100272277 [GRMZM5G863645] or LOC100216615 [GRMZM2G171556] or LOC100191177 [GRMZM2G418415] or LOC100216615 [GRMZM2G171556] or GRMZM2G172794 or LOC100216615 [GRMZM2G171556] or LOC100191674 [GRMZM2G110198] or LOC100216615 [GRMZM2G171556] or LOC100272277 [GRMZM5G863645] or LOC100191177 [GRMZM2G418415] or GRMZM2G172794 or LOC100191177 [GRMZM2G418415] or LOC100191674 [GRMZM2G110198] or LOC100191177 [GRMZM2G418415] or LOC100272277 [GRMZM5G863645] or GRMZM2G172794 or LOC100191674 [GRMZM2G110198] or GRMZM2G172794 or LOC100272277 [GRMZM5G863645] or LOC100191674 [GRMZM2G110198] or LOC100272277 [GRMZM5G863645]

2. L-serine ammonia-lyase (R00220[p])
   L-Serine <=> Pyruvate + Ammonia  ( Bundle sheath plastid)
   Genes: LOC103643901 [GRMZM2G155323]

3. D-serine ammonia-lyase (R00221[q])
   D-Serine => Pyruvate + Ammonia  ( Mesophyll plastid)
   Genes: LOC100193405 [GRMZM2G306851] or LOC100382242 [GRMZM2G085438] or LOC100193405 [GRMZM2G306851] or GRMZM2G088286 or LOC100193405 [GRMZM2G306851] or LOC103632711 [GRMZM2G477743] or LOC100193405 [GRMZM2G306851] or LOC100383615 [GRMZM2G042477] or LOC100193405 [GRMZM2G306851] or LOC100279712 [GRMZM2G181000] or LOC100193405 [GRMZM2G306851] or LOC100384180 [GRMZM2G100716] or LOC100193405 [GRMZM2G306851] or LOC103649607 [GRMZM2G035131] or LOC100193405 [GRMZM2G306851] or LOC100217066 [GRMZM2G080320] or LOC100193405 [GRMZM2G306851] or LOC103651036 [GRMZM2G126083] or LOC100193405 [GRMZM2G306851] or GRMZM2G159448 or LOC100193405 [GRMZM2G306851] or LOC100216615 [GRMZM2G171556] or LOC100193405 [GRMZM2G306851] or LOC100191177 [GRMZM2G418415] or LOC100193405 [GRMZM2G306851] or GRMZM2G172794 or LOC100193405 [GRMZM2G306851] or LOC100191674 [GRMZM2G110198] or LOC100193405 [GRMZM2G306851] or LOC100272277 [GRMZM5G863645] or LOC100382242 [GRMZM2G085438] or GRMZM2G088286 or LOC100382242 [GRMZM2G085438] or LOC103632711 [GRMZM2G477743] or LOC100382242 [GRMZM2G085438] or LOC100383615 [GRMZM2G042477] or LOC100382242 [GRMZM2G085438] or LOC100279712 [GRMZM2G181000] or LOC100382242 [GRMZM2G085438] or LOC100384180 [GRMZM2G100716] or LOC100382242 [GRMZM2G085438] or LOC103649607 [GRMZM2G035131] or LOC100382242 [GRMZM2G085438] or LOC100217066 [GRMZM2G080320] or LOC100382242 [GRMZM2G085438] or LOC103651036 [GRMZM2G126083] or LOC100382242 [GRMZM2G085438] or GRMZM2G159448 or LOC100382242 [GRMZM2G085438] or LOC100216615 [GRMZM2G171556] or LOC100382242 [GRMZM2G085438] or LOC100191177 [GRMZM2G418415] or LOC100382242 [GRMZM2G085438] or GRMZM2G172794 or LOC100382242 [GRMZM2G085438] or LOC100191674 [GRMZM2G110198] or LOC100382242 [GRMZM2G085438] or LOC100272277 [GRMZM5G863645] or GRMZM2G088286 or LOC103632711 [GRMZM2G477743] or GRMZM2G088286 or LOC100383615 [GRMZM2G042477] or GRMZM2G088286 or LOC100279712 [GRMZM2G181000] or GRMZM2G088286 or LOC100384180 [GRMZM2G100716] or GRMZM2G088286 or LOC103649607 [GRMZM2G035131] or GRMZM2G088286 or LOC100217066 [GRMZM2G080320] or GRMZM2G088286 or LOC103651036 [GRMZM2G126083] or GRMZM2G088286 or GRMZM2G159448 or GRMZM2G088286 or LOC100216615 [GRMZM2G171556] or GRMZM2G088286 or LOC100191177 [GRMZM2G418415] or GRMZM2G088286 or GRMZM2G172794 or GRMZM2G088286 or LOC100191674 [GRMZM2G110198] or GRMZM2G088286 or LOC100272277 [GRMZM5G863645] or LOC103632711 [GRMZM2G477743] or LOC100383615 [GRMZM2G042477] or LOC103632711 [GRMZM2G477743] or LOC100279712 [GRMZM2G181000] or LOC103632711 [GRMZM2G477743] or LOC100384180 [GRMZM2G100716] or LOC103632711 [GRMZM2G477743] or LOC103649607 [GRMZM2G035131] or LOC103632711 [GRMZM2G477743] or LOC100217066 [GRMZM2G080320] or LOC103632711 [GRMZM2G477743] or LOC103651036 [GRMZM2G126083] or LOC103632711 [GRMZM2G477743] or GRMZM2G159448 or LOC103632711 [GRMZM2G477743] or LOC100216615 [GRMZM2G171556] or LOC103632711 [GRMZM2G477743] or LOC100191177 [GRMZM2G418415] or LOC103632711 [GRMZM2G477743] or GRMZM2G172794 or LOC103632711 [GRMZM2G477743] or LOC100191674 [GRMZM2G110198] or LOC103632711 [GRMZM2G477743] or LOC100272277 [GRMZM5G863645] or LOC100383615 [GRMZM2G042477] or LOC100279712 [GRMZM2G181000] or LOC100383615 [GRMZM2G042477] or LOC100384180 [GRMZM2G100716] or LOC100383615 [GRMZM2G042477] or LOC103649607 [GRMZM2G035131] or LOC100383615 [GRMZM2G042477] or LOC100217066 [GRMZM2G080320] or LOC100383615 [GRMZM2G042477] or LOC103651036 [GRMZM2G126083] or LOC100383615 [GRMZM2G042477] or GRMZM2G159448 or LOC100383615 [GRMZM2G042477] or LOC100216615 [GRMZM2G171556] or LOC100383615 [GRMZM2G042477] or LOC100191177 [GRMZM2G418415] or LOC100383615 [GRMZM2G042477] or GRMZM2G172794 or LOC100383615 [GRMZM2G042477] or LOC100191674 [GRMZM2G110198] or LOC100383615 [GRMZM2G042477] or LOC100272277 [GRMZM5G863645] or LOC100279712 [GRMZM2G181000] or LOC100384180 [GRMZM2G100716] or LOC100279712 [GRMZM2G181000] or LOC103649607 [GRMZM2G035131] or LOC100279712 [GRMZM2G181000] or LOC100217066 [GRMZM2G080320] or LOC100279712 [GRMZM2G181000] or LOC103651036 [GRMZM2G126083] or LOC100279712 [GRMZM2G181000] or GRMZM2G159448 or LOC100279712 [GRMZM2G181000] or LOC100216615 [GRMZM2G171556] or LOC100279712 [GRMZM2G181000] or LOC100191177 [GRMZM2G418415] or LOC100279712 [GRMZM2G181000] or GRMZM2G172794 or LOC100279712 [GRMZM2G181000] or LOC100191674 [GRMZM2G110198] or LOC100279712 [GRMZM2G181000] or LOC100272277 [GRMZM5G863645] or LOC100384180 [GRMZM2G100716] or LOC103649607 [GRMZM2G035131] or LOC100384180 [GRMZM2G100716] or LOC100217066 [GRMZM2G080320] or LOC100384180 [GRMZM2G100716] or LOC103651036 [GRMZM2G126083] or LOC100384180 [GRMZM2G100716] or GRMZM2G159448 or LOC100384180 [GRMZM2G100716] or LOC100216615 [GRMZM2G171556] or LOC100384180 [GRMZM2G100716] or LOC100191177 [GRMZM2G418415] or LOC100384180 [GRMZM2G100716] or GRMZM2G172794 or LOC100384180 [GRMZM2G100716] or LOC100191674 [GRMZM2G110198] or LOC100384180 [GRMZM2G100716] or LOC100272277 [GRMZM5G863645] or LOC103649607 [GRMZM2G035131] or LOC100217066 [GRMZM2G080320] or LOC103649607 [GRMZM2G035131] or LOC103651036 [GRMZM2G126083] or LOC103649607 [GRMZM2G035131] or GRMZM2G159448 or LOC103649607 [GRMZM2G035131] or LOC100216615 [GRMZM2G171556] or LOC103649607 [GRMZM2G035131] or LOC100191177 [GRMZM2G418415] or LOC103649607 [GRMZM2G035131] or GRMZM2G172794 or LOC103649607 [GRMZM2G035131] or LOC100191674 [GRMZM2G110198] or LOC103649607 [GRMZM2G035131] or LOC100272277 [GRMZM5G863645] or LOC100217066 [GRMZM2G080320] or LOC103651036 [GRMZM2G126083] or LOC100217066 [GRMZM2G080320] or GRMZM2G159448 or LOC100217066 [GRMZM2G080320] or LOC100216615 [GRMZM2G171556] or LOC100217066 [GRMZM2G080320] or LOC100191177 [GRMZM2G418415] or LOC100217066 [GRMZM2G080320] or GRMZM2G172794 or LOC100217066 [GRMZM2G080320] or LOC100191674 [GRMZM2G110198] or LOC100217066 [GRMZM2G080320] or LOC100272277 [GRMZM5G863645] or LOC103651036 [GRMZM2G126083] or GRMZM2G159448 or LOC103651036 [GRMZM2G126083] or LOC100216615 [GRMZM2G171556] or LOC103651036 [GRMZM2G126083] or LOC100191177 [GRMZM2G418415] or LOC103651036 [GRMZM2G126083] or GRMZM2G172794 or LOC103651036 [GRMZM2G126083] or LOC100191674 [GRMZM2G110198] or LOC103651036 [GRMZM2G126083] or LOC100272277 [GRMZM5G863645] or GRMZM2G159448 or LOC100216615 [GRMZM2G171556] or GRMZM2G159448 or LOC100191177 [GRMZM2G418415] or GRMZM2G159448 or GRMZM2G172794 or GRMZM2G159448 or LOC100191674 [GRMZM2G110198] or GRMZM2G159448 or LOC100272277 [GRMZM5G863645] or LOC100216615 [GRMZM2G171556] or LOC100191177 [GRMZM2G418415] or LOC100216615 [GRMZM2G171556] or GRMZM2G172794 or LOC100216615 [GRMZM2G171556] or LOC100191674 [GRMZM2G110198] or LOC100216615 [GRMZM2G171556] or LOC100272277 [GRMZM5G863645] or LOC100191177 [GRMZM2G418415] or GRMZM2G172794 or LOC100191177 [GRMZM2G418415] or LOC100191674 [GRMZM2G110198] or LOC100191177 [GRMZM2G418415] or LOC100272277 [GRMZM5G863645] or GRMZM2G172794 or LOC100191674 [GRMZM2G110198] or GRMZM2G172794 or LOC100272277 [GRMZM5G863645] or LOC100191674 [GRMZM2G110198] or LOC100272277 [GRMZM5G863645]

4. L-serine ammonia-lyase (R00220[q])
   L-Serine <=> Pyruvate + Ammonia  ( Mesophyll plastid)
   Genes: LOC103643901 [GRMZM2G155323]

5. Glycine 2-oxoglutarate aminotransferase (R00372[p])
   Glt + Glyox => Gly + 2-Ketoglutarate  ( Bundle sheath plastid)
   Genes: ACN25448 or GRMZM5G840582 or LOC100281949 [GRMZM2G137868] or GRMZM5G840582 or LOC103645124 [GRMZM2G050481] or GRMZM5G840582 or GRMZM2G119511 or GRMZM5G840582 or LOC103645133 [GRMZM2G359559] or LOC100281949 [GRMZM2G137868] or LOC103645124 [GRMZM2G050481] or LOC100281949 [GRMZM2G137868] or GRMZM2G119511 or LOC100281949 [GRMZM2G137868] or LOC103645133 [GRMZM2G359559] or LOC103645124 [GRMZM2G050481] or GRMZM2G119511 or LOC103645124 [GRMZM2G050481] or LOC103645133 [GRMZM2G359559] or GRMZM2G119511 or LOC103645133 [GRMZM2G359559]

6. L-2,4-diaminobutyrate 2-oxoglutarate 4-aminotransferase (R06977[p])
   Glt + L-Aspartate 4-Semialdehyde <=> 2-Ketoglutarate + L-2,4-Diaminobutanoate  ( Bundle sheath plastid)
   Genes: LOC100279249 [GRMZM2G030571]

7. S-Adenosyl-L-methionine glycine N-methyltransferase (R00367[p])
   S-Adenosyl-L-Methionine + Gly => Adenosyl-Homo-Cys + Sarcosine  ( Bundle sheath plastid)

8. sarcosine oxygen oxidoreductase (demethylating) (R00610[p])
   H2O + Oxygen + Sarcosine => Hydrogen Peroxide + Gly + Formaldehyde  ( Bundle sheath plastid)
   Genes: LOC100283462 [GRMZM2G052266] or LOC100283154 [GRMZM2G160747]

9. Acetyl-CoA glycine C-acetyltransferase (R00371[p])
   Acetyl-CoA + Gly <=> CoA + L-2-Amino-3-Oxobutanoic Acid  ( Bundle sheath plastid)
   Genes: LOC100282573 [GRMZM2G152888]

10. 5,10-Methylenetetrahydrofolate glycine hydroxymethyltransferase (R00945[p])
   H2O + Gly + 5,10-Methylenetetrahydrofolate <=> L-Serine + Tetrahydrofolate  ( Bundle sheath plastid)
   Genes: LOC100381786 [GRMZM2G039238]

11. CDP-diacylglycerol L-serine 3-phosphatidyltransferase (R01800[p])
   L-Serine + CDP-2-3-4-Saturated-Diacylglycerols => H+ + CMP + L-1-Phosphatidyl-Serine  ( Bundle sheath plastid)
   Genes: LOC103634768 [GRMZM2G095757] or LOC100216715 [GRMZM2G110834] or LOC103634768 [GRMZM2G095757] or LOC100282143 [GRMZM2G112530] or LOC100216715 [GRMZM2G110834] or LOC100282143 [GRMZM2G112530]

12. L-serine hydro-lyase [adding 1-C-(indol-3-yl)glycerol 3-phosphate  L-tryptophan and glyceraldehyde-3-phosphate-forming] (R02722[p])
   L-Serine + Indole-3-Glycerol-P <=> H2O + L-Tryptophan + D-Glyceraldehyde 3-Phosphate  ( Bundle sheath plastid)
   Genes: LOC541855 [GRMZM2G046191] or GRMZM2G016592 or LOC541855 [GRMZM2G046191] or LOC732842 [GRMZM2G169593] or LOC541855 [GRMZM2G046191] or LOC732803 [GRMZM2G005024] or LOC541855 [GRMZM2G046191] or LOC109623449 [GRMZM2G054465] or GRMZM2G016592 or LOC732842 [GRMZM2G169593] or GRMZM2G016592 or LOC732803 [GRMZM2G005024] or GRMZM2G016592 or LOC109623449 [GRMZM2G054465] or LOC732842 [GRMZM2G169593] or LOC732803 [GRMZM2G005024] or LOC732842 [GRMZM2G169593] or LOC109623449 [GRMZM2G054465] or LOC732803 [GRMZM2G005024] or LOC109623449 [GRMZM2G054465] or (LOC732803 [orp2] and bx1 and LOC732842 [orp1]) or LOC103652427 [GRMZM2G369149] or LOC109623449 [GRMZM2G054465] or LOC100170238 [GRMZM5G841619] or LOC103644181 [GRMZM2G015436] or LOC103644182 [GRMZM2G015892] or LOC541855 [igl1] or LOC100273163 [GRMZM2G046163]

13. L-Allothreonine acetaldehyde-lyase (R06171[p])
   L-Allo-Threonine <=> Acetald + Gly  ( Bundle sheath plastid)
   Genes: LOC103638216 [GRMZM2G004824] or LOC100274124 [GRMZM2G147268] or LOC100272842 [GRMZM2G147256] or GRMZM2G458161 or LOC103625794 [GRMZM2G701288] or LOC100282861 [GRMZM2G043887] or GRMZM2G082079 or GRMZM2G013761 or LOC103653287 [GRMZM2G057519] or GRMZM2G067974 or LOC103647120 [GRMZM2G107469] or LOC103635193 [GRMZM5G871471]

14. ATP L-aspartate 4-phosphotransferase (R00480[p])
   ATP + L-Aspartate => ADP + 4-Phospho-L-Aspartate  ( Bundle sheath plastid)
   Genes: LOC542708 [GRMZM2G104546] or LOC100282632 [GRMZM2G151977] or LOC100280067 [GRMZM2G136712] or LOC100282632 [GRMZM2G151977] or GRMZM2G700866 or LOC100282632 [GRMZM2G151977] or LOC100192082 [GRMZM5G823318] or LOC100282632 [GRMZM2G151977] or AKHSDH1 [GRMZM2G437977] or LOC100282632 [GRMZM2G151977] or AKHSDH1 [GRMZM2G389303] or LOC100282632 [GRMZM2G151977] or akh1 or LOC100282632 [GRMZM2G151977] or LOC100279553 [GRMZM2G300862] or LOC100282632 [GRMZM2G151977] or LOC100136881 [GRMZM2G052935] or LOC100282632 [GRMZM2G151977] or LOC542708 [akh2] or LOC100282632 [GRMZM2G151977] or LOC103644325 [GRMZM2G024686] or LOC100280067 [GRMZM2G136712] or GRMZM2G700866 or LOC100280067 [GRMZM2G136712] or LOC100192082 [GRMZM5G823318] or LOC100280067 [GRMZM2G136712] or AKHSDH1 [GRMZM2G437977] or LOC100280067 [GRMZM2G136712] or AKHSDH1 [GRMZM2G389303] or LOC100280067 [GRMZM2G136712] or akh1 or LOC100280067 [GRMZM2G136712] or LOC100279553 [GRMZM2G300862] or LOC100280067 [GRMZM2G136712] or LOC100136881 [GRMZM2G052935] or LOC100280067 [GRMZM2G136712] or LOC542708 [akh2] or LOC100280067 [GRMZM2G136712] or LOC103644325 [GRMZM2G024686] or GRMZM2G700866 or LOC100192082 [GRMZM5G823318] or GRMZM2G700866 or AKHSDH1 [GRMZM2G437977] or GRMZM2G700866 or AKHSDH1 [GRMZM2G389303] or GRMZM2G700866 or akh1 or GRMZM2G700866 or LOC100279553 [GRMZM2G300862] or GRMZM2G700866 or LOC100136881 [GRMZM2G052935] or GRMZM2G700866 or LOC542708 [akh2] or GRMZM2G700866 or LOC103644325 [GRMZM2G024686] or LOC100192082 [GRMZM5G823318] or AKHSDH1 [GRMZM2G437977] or LOC100192082 [GRMZM5G823318] or AKHSDH1 [GRMZM2G389303] or LOC100192082 [GRMZM5G823318] or akh1 or LOC100192082 [GRMZM5G823318] or LOC100279553 [GRMZM2G300862] or LOC100192082 [GRMZM5G823318] or LOC100136881 [GRMZM2G052935] or LOC100192082 [GRMZM5G823318] or LOC542708 [akh2] or LOC100192082 [GRMZM5G823318] or LOC103644325 [GRMZM2G024686] or AKHSDH1 [GRMZM2G437977] or AKHSDH1 [GRMZM2G389303] or AKHSDH1 [GRMZM2G437977] or akh1 or AKHSDH1 [GRMZM2G437977] or LOC100279553 [GRMZM2G300862] or AKHSDH1 [GRMZM2G437977] or LOC100136881 [GRMZM2G052935] or AKHSDH1 [GRMZM2G437977] or LOC542708 [akh2] or AKHSDH1 [GRMZM2G437977] or LOC103644325 [GRMZM2G024686] or AKHSDH1 [GRMZM2G389303] or akh1 or AKHSDH1 [GRMZM2G389303] or LOC100279553 [GRMZM2G300862] or AKHSDH1 [GRMZM2G389303] or LOC100136881 [GRMZM2G052935] or AKHSDH1 [GRMZM2G389303] or LOC542708 [akh2] or AKHSDH1 [GRMZM2G389303] or LOC103644325 [GRMZM2G024686] or akh1 or LOC100279553 [GRMZM2G300862] or akh1 or LOC100136881 [GRMZM2G052935] or akh1 or LOC542708 [akh2] or akh1 or LOC103644325 [GRMZM2G024686] or LOC100279553 [GRMZM2G300862] or LOC100136881 [GRMZM2G052935] or LOC100279553 [GRMZM2G300862] or LOC542708 [akh2] or LOC100279553 [GRMZM2G300862] or LOC103644325 [GRMZM2G024686] or LOC100136881 [GRMZM2G052935] or LOC542708 [akh2] or LOC100136881 [GRMZM2G052935] or LOC103644325 [GRMZM2G024686] or LOC542708 [akh2] or LOC103644325 [GRMZM2G024686]

15. L-Aspartate-4-semialdehyde NADP+ oxidoreductase (phosphorylating) (R02291[p])
   H+ + NADPH + 4-Phospho-L-Aspartate => NADP + Orthophosphate + L-Aspartate 4-Semialdehyde  ( Bundle sheath plastid)
   Genes: LOC100191334 [GRMZM2G076885]

16. L-Homoserine NAD+ oxidoreductase (R01773[p])
   H+ + NADH + L-Aspartate 4-Semialdehyde => NAD + Homo-Ser  ( Bundle sheath plastid)
   Genes: LOC542708 [GRMZM2G104546] or LOC100282632 [GRMZM2G151977] or LOC100280067 [GRMZM2G136712] or LOC100282632 [GRMZM2G151977] or AKHSDH1 [GRMZM2G437977] or LOC100282632 [GRMZM2G151977] or AKHSDH1 [GRMZM2G389303] or LOC100282632 [GRMZM2G151977] or akh1 or LOC100282632 [GRMZM2G151977] or LOC542708 [akh2] or LOC100280067 [GRMZM2G136712] or AKHSDH1 [GRMZM2G437977] or LOC100280067 [GRMZM2G136712] or AKHSDH1 [GRMZM2G389303] or LOC100280067 [GRMZM2G136712] or akh1 or LOC100280067 [GRMZM2G136712] or LOC542708 [akh2] or AKHSDH1 [GRMZM2G437977] or AKHSDH1 [GRMZM2G389303] or AKHSDH1 [GRMZM2G437977] or akh1 or AKHSDH1 [GRMZM2G437977] or LOC542708 [akh2] or AKHSDH1 [GRMZM2G389303] or akh1 or AKHSDH1 [GRMZM2G389303] or LOC542708 [akh2] or akh1 or LOC542708 [akh2]

17. ATP L-homoserine O-phosphotransferase (R01771[p])
   ATP + Homo-Ser => ADP + O-Phospho-L-Homoserine  ( Bundle sheath plastid)
   Genes: LOC100216919 [GRMZM2G048497]

18. O-phospho-L-homoserine phosphate-lyase (adding water L-threonine-forming) (R01466[p])
   H2O + O-Phospho-L-Homoserine => Orthophosphate + L-Threonine  ( Bundle sheath plastid)
   Genes: LOC100283397 [GRMZM2G050570]

19. L-threonine ammonia-lyase (2-oxobutanoate-forming) (R00996[p])
   L-Threonine => 2-Oxobutanoate + Ammonia  ( Bundle sheath plastid)
   Genes: LOC103643901 [GRMZM2G155323]

20. ATP L-aspartate 4-phosphotransferase (R00480[q])
   ATP + L-Aspartate => ADP + 4-Phospho-L-Aspartate  ( Mesophyll plastid)
   Genes: LOC542708 [GRMZM2G104546] or LOC100282632 [GRMZM2G151977] or LOC100280067 [GRMZM2G136712] or LOC100282632 [GRMZM2G151977] or GRMZM2G700866 or LOC100282632 [GRMZM2G151977] or LOC100192082 [GRMZM5G823318] or LOC100282632 [GRMZM2G151977] or AKHSDH1 [GRMZM2G437977] or LOC100282632 [GRMZM2G151977] or AKHSDH1 [GRMZM2G389303] or LOC100282632 [GRMZM2G151977] or akh1 or LOC100282632 [GRMZM2G151977] or LOC100279553 [GRMZM2G300862] or LOC100282632 [GRMZM2G151977] or LOC100136881 [GRMZM2G052935] or LOC100282632 [GRMZM2G151977] or LOC542708 [akh2] or LOC100282632 [GRMZM2G151977] or LOC103644325 [GRMZM2G024686] or LOC100280067 [GRMZM2G136712] or GRMZM2G700866 or LOC100280067 [GRMZM2G136712] or LOC100192082 [GRMZM5G823318] or LOC100280067 [GRMZM2G136712] or AKHSDH1 [GRMZM2G437977] or LOC100280067 [GRMZM2G136712] or AKHSDH1 [GRMZM2G389303] or LOC100280067 [GRMZM2G136712] or akh1 or LOC100280067 [GRMZM2G136712] or LOC100279553 [GRMZM2G300862] or LOC100280067 [GRMZM2G136712] or LOC100136881 [GRMZM2G052935] or LOC100280067 [GRMZM2G136712] or LOC542708 [akh2] or LOC100280067 [GRMZM2G136712] or LOC103644325 [GRMZM2G024686] or GRMZM2G700866 or LOC100192082 [GRMZM5G823318] or GRMZM2G700866 or AKHSDH1 [GRMZM2G437977] or GRMZM2G700866 or AKHSDH1 [GRMZM2G389303] or GRMZM2G700866 or akh1 or GRMZM2G700866 or LOC100279553 [GRMZM2G300862] or GRMZM2G700866 or LOC100136881 [GRMZM2G052935] or GRMZM2G700866 or LOC542708 [akh2] or GRMZM2G700866 or LOC103644325 [GRMZM2G024686] or LOC100192082 [GRMZM5G823318] or AKHSDH1 [GRMZM2G437977] or LOC100192082 [GRMZM5G823318] or AKHSDH1 [GRMZM2G389303] or LOC100192082 [GRMZM5G823318] or akh1 or LOC100192082 [GRMZM5G823318] or LOC100279553 [GRMZM2G300862] or LOC100192082 [GRMZM5G823318] or LOC100136881 [GRMZM2G052935] or LOC100192082 [GRMZM5G823318] or LOC542708 [akh2] or LOC100192082 [GRMZM5G823318] or LOC103644325 [GRMZM2G024686] or AKHSDH1 [GRMZM2G437977] or AKHSDH1 [GRMZM2G389303] or AKHSDH1 [GRMZM2G437977] or akh1 or AKHSDH1 [GRMZM2G437977] or LOC100279553 [GRMZM2G300862] or AKHSDH1 [GRMZM2G437977] or LOC100136881 [GRMZM2G052935] or AKHSDH1 [GRMZM2G437977] or LOC542708 [akh2] or AKHSDH1 [GRMZM2G437977] or LOC103644325 [GRMZM2G024686] or AKHSDH1 [GRMZM2G389303] or akh1 or AKHSDH1 [GRMZM2G389303] or LOC100279553 [GRMZM2G300862] or AKHSDH1 [GRMZM2G389303] or LOC100136881 [GRMZM2G052935] or AKHSDH1 [GRMZM2G389303] or LOC542708 [akh2] or AKHSDH1 [GRMZM2G389303] or LOC103644325 [GRMZM2G024686] or akh1 or LOC100279553 [GRMZM2G300862] or akh1 or LOC100136881 [GRMZM2G052935] or akh1 or LOC542708 [akh2] or akh1 or LOC103644325 [GRMZM2G024686] or LOC100279553 [GRMZM2G300862] or LOC100136881 [GRMZM2G052935] or LOC100279553 [GRMZM2G300862] or LOC542708 [akh2] or LOC100279553 [GRMZM2G300862] or LOC103644325 [GRMZM2G024686] or LOC100136881 [GRMZM2G052935] or LOC542708 [akh2] or LOC100136881 [GRMZM2G052935] or LOC103644325 [GRMZM2G024686] or LOC542708 [akh2] or LOC103644325 [GRMZM2G024686]

21. L-Aspartate-4-semialdehyde NADP+ oxidoreductase (phosphorylating) (R02291[q])
   H+ + NADPH + 4-Phospho-L-Aspartate => NADP + Orthophosphate + L-Aspartate 4-Semialdehyde  ( Mesophyll plastid)
   Genes: LOC100191334 [GRMZM2G076885]

22. L-Homoserine NAD+ oxidoreductase (R01773[q])
   NADH + H+ + L-Aspartate 4-Semialdehyde => NAD + Homo-Ser  ( Mesophyll plastid)
   Genes: LOC542708 [GRMZM2G104546] or LOC100282632 [GRMZM2G151977] or LOC100280067 [GRMZM2G136712] or LOC100282632 [GRMZM2G151977] or AKHSDH1 [GRMZM2G437977] or LOC100282632 [GRMZM2G151977] or AKHSDH1 [GRMZM2G389303] or LOC100282632 [GRMZM2G151977] or akh1 or LOC100282632 [GRMZM2G151977] or LOC542708 [akh2] or LOC100280067 [GRMZM2G136712] or AKHSDH1 [GRMZM2G437977] or LOC100280067 [GRMZM2G136712] or AKHSDH1 [GRMZM2G389303] or LOC100280067 [GRMZM2G136712] or akh1 or LOC100280067 [GRMZM2G136712] or LOC542708 [akh2] or AKHSDH1 [GRMZM2G437977] or AKHSDH1 [GRMZM2G389303] or AKHSDH1 [GRMZM2G437977] or akh1 or AKHSDH1 [GRMZM2G437977] or LOC542708 [akh2] or AKHSDH1 [GRMZM2G389303] or akh1 or AKHSDH1 [GRMZM2G389303] or LOC542708 [akh2] or akh1 or LOC542708 [akh2]

23. ATP L-homoserine O-phosphotransferase (R01771[q])
   ATP + Homo-Ser => ADP + O-Phospho-L-Homoserine  ( Mesophyll plastid)
   Genes: LOC100216919 [GRMZM2G048497]

24. O-phospho-L-homoserine phosphate-lyase (adding water L-threonine-forming) (R01466[q])
   H2O + O-Phospho-L-Homoserine => Orthophosphate + L-Threonine  ( Mesophyll plastid)
   Genes: LOC100283397 [GRMZM2G050570]

25. L-threonine ammonia-lyase (2-oxobutanoate-forming) (R00996[q])
   L-Threonine => Ammonia + 2-Oxobutanoate  ( Mesophyll plastid)
   Genes: LOC103643901 [GRMZM2G155323]

26. L-Serine pyruvate aminotransferase (R00585[x])
   L-Serine + Pyruvate <=> Hydroxypyruvate + L-Alanine  ( Bundle Sheath Peroxisome)
   Genes: LOC100281949 [GRMZM2G137868] or LOC103645124 [GRMZM2G050481] or LOC100281949 [GRMZM2G137868] or GRMZM2G119511 or LOC100281949 [GRMZM2G137868] or LOC103645133 [GRMZM2G359559] or LOC103645124 [GRMZM2G050481] or GRMZM2G119511 or LOC103645124 [GRMZM2G050481] or LOC103645133 [GRMZM2G359559] or GRMZM2G119511 or LOC103645133 [GRMZM2G359559]

27. D-Glycerate NAD+ 2-oxidoreductase (R01388[x])
   H+ + Hydroxypyruvate + NADH => NAD + D-Glycerate  ( Bundle Sheath Peroxisome)
   Genes: NP_001137068 or LOC100193709 [GRMZM2G074282]

28. L-Serine glyoxylate aminotransferase (R00588[x])
   L-Serine + Glyox => Gly + Hydroxypyruvate  ( Bundle Sheath Peroxisome)
   Genes: LOC100281949 [GRMZM2G137868] or LOC103645124 [GRMZM2G050481] or GRMZM2G119511 or LOC103645133 [GRMZM2G359559]

29. Acetyl-CoA glycine C-acetyltransferase (R00371[x])
   Gly + Acetyl-CoA <=> CoA + L-2-Amino-3-Oxobutanoic Acid  ( Bundle Sheath Peroxisome)
   Genes: LOC100282573 [GRMZM2G152888]

30. L-Allothreonine acetaldehyde-lyase (R06171[x])
   L-Allo-Threonine <=> Gly + Acetald  ( Bundle Sheath Peroxisome)
   Genes: LOC103638216 [GRMZM2G004824] or LOC100274124 [GRMZM2G147268] or LOC100272842 [GRMZM2G147256] or GRMZM2G458161 or LOC103625794 [GRMZM2G701288] or LOC100282861 [GRMZM2G043887] or GRMZM2G082079 or GRMZM2G013761 or LOC103653287 [GRMZM2G057519] or GRMZM2G067974 or LOC103647120 [GRMZM2G107469] or LOC103635193 [GRMZM5G871471]

31. L-threonine acetaldehyde-lyase (glycine-forming) (R00751[c])
   L-Threonine <=> Gly + Acetald  ( Bundle sheath cytosol)
   Genes: LOC100282861 [GRMZM2G043887] or LOC103638216 [GRMZM2G004824] or LOC100282861 [GRMZM2G043887] or GRMZM2G082079 or LOC100282861 [GRMZM2G043887] or LOC103625794 [GRMZM2G701288] or LOC100282861 [GRMZM2G043887] or GRMZM2G013761 or LOC100282861 [GRMZM2G043887] or LOC103653287 [GRMZM2G057519] or LOC100282861 [GRMZM2G043887] or GRMZM2G067974 or LOC100282861 [GRMZM2G043887] or LOC100272842 [GRMZM2G147256] or LOC100282861 [GRMZM2G043887] or LOC100274124 [GRMZM2G147268] or LOC100282861 [GRMZM2G043887] or LOC103647120 [GRMZM2G107469] or LOC100282861 [GRMZM2G043887] or LOC103635193 [GRMZM5G871471] or LOC103638216 [GRMZM2G004824] or GRMZM2G082079 or LOC103638216 [GRMZM2G004824] or LOC103625794 [GRMZM2G701288] or LOC103638216 [GRMZM2G004824] or GRMZM2G013761 or LOC103638216 [GRMZM2G004824] or LOC103653287 [GRMZM2G057519] or LOC103638216 [GRMZM2G004824] or GRMZM2G067974 or LOC103638216 [GRMZM2G004824] or LOC100272842 [GRMZM2G147256] or LOC103638216 [GRMZM2G004824] or LOC100274124 [GRMZM2G147268] or LOC103638216 [GRMZM2G004824] or LOC103647120 [GRMZM2G107469] or LOC103638216 [GRMZM2G004824] or LOC103635193 [GRMZM5G871471] or GRMZM2G082079 or LOC103625794 [GRMZM2G701288] or GRMZM2G082079 or GRMZM2G013761 or GRMZM2G082079 or LOC103653287 [GRMZM2G057519] or GRMZM2G082079 or GRMZM2G067974 or GRMZM2G082079 or LOC100272842 [GRMZM2G147256] or GRMZM2G082079 or LOC100274124 [GRMZM2G147268] or GRMZM2G082079 or LOC103647120 [GRMZM2G107469] or GRMZM2G082079 or LOC103635193 [GRMZM5G871471] or LOC103625794 [GRMZM2G701288] or GRMZM2G013761 or LOC103625794 [GRMZM2G701288] or LOC103653287 [GRMZM2G057519] or LOC103625794 [GRMZM2G701288] or GRMZM2G067974 or LOC103625794 [GRMZM2G701288] or LOC100272842 [GRMZM2G147256] or LOC103625794 [GRMZM2G701288] or LOC100274124 [GRMZM2G147268] or LOC103625794 [GRMZM2G701288] or LOC103647120 [GRMZM2G107469] or LOC103625794 [GRMZM2G701288] or LOC103635193 [GRMZM5G871471] or GRMZM2G013761 or LOC103653287 [GRMZM2G057519] or GRMZM2G013761 or GRMZM2G067974 or GRMZM2G013761 or LOC100272842 [GRMZM2G147256] or GRMZM2G013761 or LOC100274124 [GRMZM2G147268] or GRMZM2G013761 or LOC103647120 [GRMZM2G107469] or GRMZM2G013761 or LOC103635193 [GRMZM5G871471] or LOC103653287 [GRMZM2G057519] or GRMZM2G067974 or LOC103653287 [GRMZM2G057519] or LOC100272842 [GRMZM2G147256] or LOC103653287 [GRMZM2G057519] or LOC100274124 [GRMZM2G147268] or LOC103653287 [GRMZM2G057519] or LOC103647120 [GRMZM2G107469] or LOC103653287 [GRMZM2G057519] or LOC103635193 [GRMZM5G871471] or GRMZM2G067974 or LOC100272842 [GRMZM2G147256] or GRMZM2G067974 or LOC100274124 [GRMZM2G147268] or GRMZM2G067974 or LOC103647120 [GRMZM2G107469] or GRMZM2G067974 or LOC103635193 [GRMZM5G871471] or LOC100272842 [GRMZM2G147256] or LOC100274124 [GRMZM2G147268] or LOC100272842 [GRMZM2G147256] or LOC103647120 [GRMZM2G107469] or LOC100272842 [GRMZM2G147256] or LOC103635193 [GRMZM5G871471] or LOC100274124 [GRMZM2G147268] or LOC103647120 [GRMZM2G107469] or LOC100274124 [GRMZM2G147268] or LOC103635193 [GRMZM5G871471] or LOC103647120 [GRMZM2G107469] or LOC103635193 [GRMZM5G871471]

32. Glycine ferricytochrome-c oxidoreductase (deaminating) (R00364[c])
   H2O + Gly + 2 Cytochromes-C-Oxidized => Ammonia + Glyox + 2 H+ + 2 Cytochromes-C-Reduced  ( Bundle sheath cytosol)

33. S-Adenosyl-L-methionine glycine N-methyltransferase (R00367[c])
   Gly + S-Adenosyl-L-Methionine => Adenosyl-Homo-Cys + Sarcosine  ( Bundle sheath cytosol)

34. sarcosine oxygen oxidoreductase (demethylating) (R00610[c])
   H2O + Oxygen + Sarcosine => Gly + Hydrogen Peroxide + Formaldehyde  ( Bundle sheath cytosol)
   Genes: LOC100283462 [GRMZM2G052266] or LOC100283154 [GRMZM2G160747]

35. Acetyl-CoA glycine C-acetyltransferase (R00371[c])
   Gly + Acetyl-CoA <=> CoA + L-2-Amino-3-Oxobutanoic Acid  ( Bundle sheath cytosol)
   Genes: LOC100282573 [GRMZM2G152888]

36. succinyl-CoA glycine C-succinyltransferase (decarboxylating) (R00830[c])
   Gly + Suc-CoA <=> CO2 + CoA + 5-Amino-Levulinate  ( Bundle sheath cytosol)
   Genes: LOC100285632 [GRMZM2G142030]

37. L-Allothreonine acetaldehyde-lyase (R06171[c])
   L-Allo-Threonine <=> Gly + Acetald  ( Bundle sheath cytosol)
   Genes: LOC103638216 [GRMZM2G004824] or LOC100274124 [GRMZM2G147268] or LOC100272842 [GRMZM2G147256] or GRMZM2G458161 or LOC103625794 [GRMZM2G701288] or LOC100282861 [GRMZM2G043887] or GRMZM2G082079 or GRMZM2G013761 or LOC103653287 [GRMZM2G057519] or GRMZM2G067974 or LOC103647120 [GRMZM2G107469] or LOC103635193 [GRMZM5G871471]

38. L-threonine acetaldehyde-lyase (glycine-forming) (R00751[d])
   L-Threonine <=> Gly + Acetald  ( Mesophyll cytosol)
   Genes: LOC100282861 [GRMZM2G043887] or LOC103638216 [GRMZM2G004824] or LOC100282861 [GRMZM2G043887] or GRMZM2G082079 or LOC100282861 [GRMZM2G043887] or LOC103625794 [GRMZM2G701288] or LOC100282861 [GRMZM2G043887] or GRMZM2G013761 or LOC100282861 [GRMZM2G043887] or LOC103653287 [GRMZM2G057519] or LOC100282861 [GRMZM2G043887] or GRMZM2G067974 or LOC100282861 [GRMZM2G043887] or LOC100272842 [GRMZM2G147256] or LOC100282861 [GRMZM2G043887] or LOC100274124 [GRMZM2G147268] or LOC100282861 [GRMZM2G043887] or LOC103647120 [GRMZM2G107469] or LOC100282861 [GRMZM2G043887] or LOC103635193 [GRMZM5G871471] or LOC103638216 [GRMZM2G004824] or GRMZM2G082079 or LOC103638216 [GRMZM2G004824] or LOC103625794 [GRMZM2G701288] or LOC103638216 [GRMZM2G004824] or GRMZM2G013761 or LOC103638216 [GRMZM2G004824] or LOC103653287 [GRMZM2G057519] or LOC103638216 [GRMZM2G004824] or GRMZM2G067974 or LOC103638216 [GRMZM2G004824] or LOC100272842 [GRMZM2G147256] or LOC103638216 [GRMZM2G004824] or LOC100274124 [GRMZM2G147268] or LOC103638216 [GRMZM2G004824] or LOC103647120 [GRMZM2G107469] or LOC103638216 [GRMZM2G004824] or LOC103635193 [GRMZM5G871471] or GRMZM2G082079 or LOC103625794 [GRMZM2G701288] or GRMZM2G082079 or GRMZM2G013761 or GRMZM2G082079 or LOC103653287 [GRMZM2G057519] or GRMZM2G082079 or GRMZM2G067974 or GRMZM2G082079 or LOC100272842 [GRMZM2G147256] or GRMZM2G082079 or LOC100274124 [GRMZM2G147268] or GRMZM2G082079 or LOC103647120 [GRMZM2G107469] or GRMZM2G082079 or LOC103635193 [GRMZM5G871471] or LOC103625794 [GRMZM2G701288] or GRMZM2G013761 or LOC103625794 [GRMZM2G701288] or LOC103653287 [GRMZM2G057519] or LOC103625794 [GRMZM2G701288] or GRMZM2G067974 or LOC103625794 [GRMZM2G701288] or LOC100272842 [GRMZM2G147256] or LOC103625794 [GRMZM2G701288] or LOC100274124 [GRMZM2G147268] or LOC103625794 [GRMZM2G701288] or LOC103647120 [GRMZM2G107469] or LOC103625794 [GRMZM2G701288] or LOC103635193 [GRMZM5G871471] or GRMZM2G013761 or LOC103653287 [GRMZM2G057519] or GRMZM2G013761 or GRMZM2G067974 or GRMZM2G013761 or LOC100272842 [GRMZM2G147256] or GRMZM2G013761 or LOC100274124 [GRMZM2G147268] or GRMZM2G013761 or LOC103647120 [GRMZM2G107469] or GRMZM2G013761 or LOC103635193 [GRMZM5G871471] or LOC103653287 [GRMZM2G057519] or GRMZM2G067974 or LOC103653287 [GRMZM2G057519] or LOC100272842 [GRMZM2G147256] or LOC103653287 [GRMZM2G057519] or LOC100274124 [GRMZM2G147268] or LOC103653287 [GRMZM2G057519] or LOC103647120 [GRMZM2G107469] or LOC103653287 [GRMZM2G057519] or LOC103635193 [GRMZM5G871471] or GRMZM2G067974 or LOC100272842 [GRMZM2G147256] or GRMZM2G067974 or LOC100274124 [GRMZM2G147268] or GRMZM2G067974 or LOC103647120 [GRMZM2G107469] or GRMZM2G067974 or LOC103635193 [GRMZM5G871471] or LOC100272842 [GRMZM2G147256] or LOC100274124 [GRMZM2G147268] or LOC100272842 [GRMZM2G147256] or LOC103647120 [GRMZM2G107469] or LOC100272842 [GRMZM2G147256] or LOC103635193 [GRMZM5G871471] or LOC100274124 [GRMZM2G147268] or LOC103647120 [GRMZM2G107469] or LOC100274124 [GRMZM2G147268] or LOC103635193 [GRMZM5G871471] or LOC103647120 [GRMZM2G107469] or LOC103635193 [GRMZM5G871471]